# Galactose Degradation/Leloir Pathway (SMP0426640)

Organism: Buchnera aphidicola str. Bp (Baizongia pistaciae)
Category: Metabolite Pathway / Metabolic
Propagated by homology from SMP0000903

## Summary
The degradation of galactose, also known as Leloir pathway, requires 3 main enzymes once Beta-D-galactose has been converted to galactose through an Aldose-1-epimerase. These are: galactokinase , galactose-1-phosphate uridylyltransferase and UDP-glucose 4-epimerase. Beta-D-galactose can be uptaken from the environment through a galactose proton symporter. It can also be produced by lactose degradation involving a lactose permease to uptake lactose from the environment and a beta-galactosidase to turn lactose into Beta-D-galactose. Galactose is degraded through the following process: Beta-D-galactose is introduced into the cytoplasm through a galactose proton symporter, or it can be synthesized from an alpha lactose that is introduced into the cytoplasm through a lactose permease. Alpha lactose interacts with water through a beta-galactosidase resulting in a beta-D-glucose and beta-D-galactose. Beta-D-galactose is isomerized into D-galactose. D-Galactose undergoes phosphorylation through a galactokinase, hence producing galactose 1 phosphate. On the other side of the pathway, a gluose-1-phosphate (product of the interaction of alpha-D-glucose 6-phosphate with a phosphoglucomutase resulting in a alpha-D-glucose-1-phosphate, an isomer of Glucose 1-phosphate, or an isomer of Beta-D-glucose 1-phosphate) interacts with UTP and a hydrogen ion in order to produce a uridine diphosphate glucose. This is followed by the interaction of galactose-1-phosphate with an established amount of uridine diphosphate glucose through a galactose-1-phosphate uridylyltransferase, which in turn output a glucose-1-phosphate and a uridine diphosphate galactose. The glucose -1-phosphate is transformed into a uridine diphosphate glucose through UTP--glucose-1-phosphate uridylyltransferase. The product, uridine diphosphate glucose, can undergo a reversible reaction in which it can be turned into uridine diphosphategalactose through an UDP-glucose 4-epimerase, and so the cycle can keep going as long as more lactose or galactose is imported into the cell.